Histidine metabolism - Devosia sp. I507
KEGG pathway dei00340
Organism: Devosia sp. I507 (Prokaryotes > Bacteria > Alphaproteobacteria > Devosia)
Derived from the reference map by orthology, which does not show that the pathway is active here.
Class: Metabolism > Amino acid metabolism

## Histidine biosynthesis, PRPP => histidine (module M00026, partly present)
1) 5-Phospho-alpha-D-ribose 1-diphosphate <=> 1-(5-Phospho-D-ribosyl)-ATP. 1-(5-Phospho-D-ribosyl)-ATP + Diphosphate <=> ATP + 5-Phospho-alpha-D-ribose 1-diphosphate (R01071, EC 2.4.2.17). Catalysed by ATP phosphoribosyltransferase: hisG (C4375_03240); ATP phosphoribosyltransferase regulatory subunit: C4375_03245.
2) 1-(5-Phospho-D-ribosyl)-ATP => Phosphoribosyl-AMP. 1-(5-Phospho-D-ribosyl)-ATP + H2O <=> Phosphoribosyl-AMP + Diphosphate (R04035, EC 3.6.1.31). Catalysed by phosphoribosyl-ATP pyrophosphohydrolase: C4375_07870.
3) Phosphoribosyl-AMP => 5-(5-Phospho-D-ribosylaminoformimino)-1-(5-phosphoribosyl)-imidazole-4-carboxamide. Phosphoribosyl-AMP + H2O <=> 5-(5-Phospho-D-ribosylaminoformimino)-1-(5-phosphoribosyl)-imidazole-4-carboxamide (R04037, EC 3.5.4.19). Catalysed by phosphoribosyl-AMP cyclohydrolase: C4375_15905.
4) 5-(5-Phospho-D-ribosylaminoformimino)-1-(5-phosphoribosyl)-imidazole-4-carboxamide <=> N-(5'-Phospho-D-1'-ribulosylformimino)-5-amino-1-(5''-phospho-D-ribosyl)-4-imidazolecarboxamide (R04640, EC 5.3.1.16). Catalysed by phosphoribosylformimino-5-aminoimidazole carboxamide ribotide isomerase: hisA (C4375_07885).
5) N-(5'-Phospho-D-1'-ribulosylformimino)-5-amino-1-(5''-phospho-D-ribosyl)-4-imidazolecarboxamide => D-erythro-1-(Imidazol-4-yl)glycerol 3-phosphate. N-(5'-Phospho-D-1'-ribulosylformimino)-5-amino-1-(5''-phospho-D-ribosyl)-4-imidazolecarboxamide + L-Glutamine <=> D-erythro-1-(Imidazol-4-yl)glycerol 3-phosphate + 1-(5'-Phosphoribosyl)-5-amino-4-imidazolecarboxamide + L-Glutamate (R04558, EC 4.3.2.10). Catalysed by imidazole glycerol-phosphate synthase subunit HisF: C4375_03870, C4375_07875; imidazole glycerol-phosphate synthase subunit HisH: C4375_03865, C4375_07890.
6) D-erythro-1-(Imidazol-4-yl)glycerol 3-phosphate => 3-(Imidazol-4-yl)-2-oxopropyl phosphate. D-erythro-1-(Imidazol-4-yl)glycerol 3-phosphate <=> 3-(Imidazol-4-yl)-2-oxopropyl phosphate + H2O (R03457, EC 4.2.1.19). Catalysed by imidazoleglycerol-phosphate dehydratase: C4375_07900.
7) 3-(Imidazol-4-yl)-2-oxopropyl phosphate <=> L-Histidinol phosphate. L-Histidinol phosphate + 2-Oxoglutarate <=> 3-(Imidazol-4-yl)-2-oxopropyl phosphate + L-Glutamate (R03243, EC 2.6.1.9). Catalysed by histidinol-phosphate aminotransferase: C4375_09075, C4375_15060.
8) L-Histidinol phosphate => L-Histidinol. Reaction R03013. No gene is listed for this step.
9) L-Histidinol => L-Histidinal. L-Histidinol + NAD+ <=> L-Histidinal + NADH + H+ (R03012, EC 1.1.1.23). Catalysed by histidinol dehydrogenase: hisD (C4375_03560).
10) L-Histidinal => L-Histidine. L-Histidinal + H2O + NAD+ <=> L-Histidine + NADH + H+ (R01163, EC 1.1.1.23). Catalysed by histidinol dehydrogenase: hisD.

## Further reactions
L-Histidine => Urocanate. L-Histidine <=> Urocanate + Ammonia (R01168, EC 4.3.1.3). Catalysed by histidine ammonia-lyase: C4375_17790.
Urocanate => 4-Imidazolone-5-propanoate. 4-Imidazolone-5-propanoate <=> Urocanate + H2O (R02914, EC 4.2.1.49). Catalysed by urocanate hydratase: C4375_17750.
L-Glutamate + L-Cysteine => gamma-L-Glutamyl-L-cysteine. ATP + L-Glutamate + L-Cysteine <=> ADP + Orthophosphate + gamma-L-Glutamyl-L-cysteine (R00894, EC 6.3.2.2). Catalysed by glutamate---cysteine ligase: C4375_02935.
Imidazole-4-acetaldehyde => Imidazole-4-acetate. Imidazole-4-acetaldehyde + NAD+ + H2O <=> Imidazole-4-acetate + NADH + H+ (R04065, EC 1.2.1.3). Catalysed by aldehyde dehydrogenase (NAD+): C4375_04530.
